Glycerophospholipid metabolism - Ruegeria sp. YS9
KEGG pathway ruy00564
Organism: Ruegeria sp. YS9 (Prokaryotes > Bacteria > Alphaproteobacteria > Ruegeria)
Derived from the reference map by orthology, which does not show that the pathway is active here.
Only part of this genome's gene assignments is listed here.
Class: Metabolism > Lipid metabolism

Reactions:
  sn-Glycero-3-phosphocholine => sn-Glycerol 3-phosphate + Choline. sn-Glycero-3-phosphocholine + H2O <=> Choline + sn-Glycerol 3-phosphate (R01030, EC 3.1.4.46). Catalysed by glycerophosphoryl diester phosphodiesterase: NOR97_12535.
  sn-Glycerol 3-phosphate <=> Glycerone phosphate. sn-Glycerol 3-phosphate + FAD <=> Glycerone phosphate + FADH2 (R00848, EC 1.1.5.3). Catalysed by glycerol-3-phosphate dehydrogenase: glpD (NOR97_06235).
  sn-Glycerol 3-phosphate => 1-Acyl-sn-glycerol 3-phosphate. Acyl phosphate + sn-Glycerol 3-phosphate <=> 1-Acyl-sn-glycerol 3-phosphate + Orthophosphate (R12241, EC 2.3.1.275). Catalysed by acyl phosphate:glycerol-3-phosphate acyltransferase: plsY (NOR97_00615).
  sn-Glycero-3-phosphoethanolamine => Ethanolamine + sn-Glycerol 3-phosphate. sn-Glycero-3-phosphoethanolamine + H2O <=> Ethanolamine + sn-Glycerol 3-phosphate (R01470, EC 3.1.4.46). Catalysed by glycerophosphoryl diester phosphodiesterase: NOR97_12535.
  CDP-diacylglycerol => Phosphatidylglycerophosphate. CDP-diacylglycerol + sn-Glycerol 3-phosphate <=> CMP + Phosphatidylglycerophosphate (R01801, EC 2.7.8.5). Catalysed by CDP-diacylglycerol---glycerol-3-phosphate 3-phosphatidyltransferase: pgsA (NOR97_00460).
  Phosphatidylglycerol => Cardiolipin. 2 Phosphatidylglycerol <=> Cardiolipin + Glycerol (R07390, EC 2.7.8.-). Catalysed by cardiolipin synthase A/B: cls (NOR97_08000).
